Drains pathway in an organism or community that the file does not name
Subsystem of model_Formicicum_model (pg42876/Formicicum_project), a genome-scale metabolic model of an organism or community that the file does not name. It holds 35 reactions.

Boundary reactions, extracellular, leaves the system: H+; Hydrochloric acid; Diphosphate; CO2; Molybdate; Formate; Nitrate; Magnesium cation; Phenylacetic acid; Hydrogen sulfide; CoA; Oxidized ferredoxin; Triphosphate; trans-Aconitate; Sodium cation; Nitrite; Reduced ferredoxin; Riboflavin; Cobalt ion; D-Glucose; Arsenite; Ubiquinol; Succinyl-CoA; 2-Oxoglutarate; Thiosulfate; Nickel(2+); HCO3-; Selenite; D-Glucono-1,5-lactone; Superoxide; Hexadecanoic acid; Fe2+; Ubiquinone; Orthophosphate.
Boundary reactions, cytoplasmic, leaves the system: e-Biomass.